Coccomyxa_subellipsoidea_C-169_SEED_model (dengxiao01/model_contorl): fatty acid elongation -- saturated
Organism: Coccomyxa subellipsoidea
6 reactions and 2 genes.
The model file names no subsystems; reactions are grouped by the subsystem or pathway that their identifiers have in BiGG, VMH, KEGG or MetaCyc, so a group may be only a fragment of its pathway.

1. beta hydroxybutyryl acyl carrier protein dehydrase d0 (rxn18935_d0), EC 4.2.1.58
   Beta-3-hydroxybutyryl-ACPs → H2O + Crotonyl-ACPs  (stroma_0)
   Genes: 53697

2. (3R)-3-hydroxyoctanoyl-[acyl-carrier protein] hydro-lyase (oct-2-enoyl-[acyl-carrier protein]-forming) (rxn18936_d0), EC 4.2.1.59
   3-Hydroxy-octanoyl-ACPs ⇌ H2O + (2E)-Octenoyl-[acp]  (stroma_0)
   Genes: 53697

3. 3-oxo-cis-vaccenoyl-[acyl-carrier protein] reductase (rxn25661_d0), EC 1.1.1.100
   NADP + (R)-3-hydroxy-cis-vacc-11-enoyl-[acp] ⇌ NADPH + H+ + 3-oxo-cis-vaccenoyl-ACPs  (stroma_0)
   Genes: 33281

4. 3-hydroxy-cis-vaccenoyl-[acyl-carrier protein] dehydratase (rxn25662_d0), EC 4.2.1.61
   (R)-3-hydroxy-cis-vacc-11-enoyl-[acp] → H2O + a ( 2-trans-11-cis)-octadeca-2,11-dienoyl-[acyl-carrier protein]  (stroma_0)
   Genes: 53697

5. 3-oxo-stearoyl-[acyl-carrier protein] reductase (rxn25718_d0), EC 1.1.1.100
   NADP + O-(S-3R-hydroxyoctadecanoylpantetheine-4'-phosphoryl)-L-serine residue ⇌ NADPH + H+ + 3-Oxostearoyl-[acp]  (stroma_0)
   Genes: 33281

6. 3-hydroxystearoyl-[acyl-carrier protein] dehydratase (rxn25719_d0), EC 4.2.1.59
   O-(S-3R-hydroxyoctadecanoylpantetheine-4'-phosphoryl)-L-serine residue ⇌ H2O + (2E)-Octadecenoyl-[acp]  (stroma_0)
   Genes: 53697